Glycerophospholipid metabolism in Streptococcus sanguinis SK72 (part 2 of 2)
Subsystem of AGORA2 Streptococcus sanguinis SK72, a genome-scale metabolic model of Streptococcus sanguinis SK72, version 2.01. It holds 195 reactions and 50 genes.

reaction | equation | compartment | EC | gene rule | PMID
anteisoheptadecanoyl-UDP-glucosyltransferase (diglucosyl) | Monoglucosyl-1,2 dianteisoheptadecanoylglycerol + UDPglucose ⇌ Diglucosyl-1,2 dianteisoheptadecanoylglycerol + H+ + UDP | cytosol | - | - | -
anteisoheptadecanoyl-Diacylglycerol kinase | 1,2-Dianteisoheptadecanoyl-sn-glycerol + ATP → ADP + H+ + 1,2-dianteisoheptadecanoyl-sn-glycerol 3-phosphate (14-methyl-hexadecanoyl, anteiso-C17) | cytosol | 2.7.1.107 | DQM63_RS01570 [WP_000301974.1] or WP_002904131.1 or HMPREF9381_RS04355 or DQM63_RS07190 [WP_002895076.1] | -
isotetradecanoyl-glycerol-3-phosphate O-acyltransferase | Glycerol 3-phosphate + H+ + fa1coa,Iso-C14:0 CoA Isotetradecanoyl-CoA → 1-isotetradecanoyl-sn-glycerol 3-phosphate (12-methyl-tridecanoyl, iso-C14) + CoA | cytosol | 2.3.1.15 | plsY [WP_002900287.1] or (HMPREF9381_RS00590 and HMPREF9381_RS06325) | -
isotetradecanoyl-1-acylglycerol-3-phosphate O-acyltransferase | 1-isotetradecanoyl-sn-glycerol 3-phosphate (12-methyl-tridecanoyl, iso-C14) + fa1coa,Iso-C14:0 CoA Isotetradecanoyl-CoA → CoA + H+ + 1,2-diisotetradecanoyl-sn-glycerol 3-phosphate (12-methyl-tridecanoyl, iso-C14) | cytosol | 2.3.1.51 | HMPREF9381_RS08645 or WP_002904087.1 | -
isotetradecanoyl-phosphatidate cytidylyltransferase | CTP + H+ + 1,2-diisotetradecanoyl-sn-glycerol 3-phosphate (12-methyl-tridecanoyl, iso-C14) → CDP-1,2-diisotetradecanoylglycerol (12-methyl-tridecanoyl, iso-C14) + Diphosphate | cytosol | 2.7.7.41 | WP_002905403.1 or HMPREF9381_RS02090 | -
isotetradecanoyl-CDPdiacylglycerolsn-glycerol-3-phosphate 3-phosphatidyltransferase | CDP-1,2-diisotetradecanoylglycerol (12-methyl-tridecanoyl, iso-C14) + Glycerol 3-phosphate → CMP + H+ + Phosphatidylglycerophosphate (12-methyltridecanoyl, iso-C14) | cytosol | 2.7.8.5 | HMPREF9381_RS00820 or WP_002905673.1 | -
isotetradecanoyl-Phosphatidylglycerophosphate phosphohydrolase | H2O + Phosphatidylglycerophosphate (12-methyltridecanoyl, iso-C14) → Phosphatidylglycerol (12-methyltridecanoyl, iso-C14) + phosphate | cytosol | 3.1.3.27 | HMPREF9381_RS08340 | -
isotetradecanoyl-CDPdiacylglycerol-serine O-phosphatidyltransferase | CDP-1,2-diisotetradecanoylglycerol (12-methyl-tridecanoyl, iso-C14) + L-serine → CMP + H+ + Phosphatidylserine (12-methyl-tridecanoyl, iso-C14) | cytosol | 2.7.8.8 | HMPREF9381_RS07290 | -
isotetradecanoyl-phosphatidylserine decarboxylase | H+ + Phosphatidylserine (12-methyl-tridecanoyl, iso-C14) → CO2 + Phosphatidylethanolamine (12-methyl-tridecanoyl, iso-C14) | cytosol | 4.1.1.65 | WP_002904362.1 or HMPREF9381_RS07285 | -
isopentadecanoyl-glycerol-3-phosphate O-acyltransferase | Glycerol 3-phosphate + H+ + fa3coa,Iso-C15:0 CoA Isopentadecanoyl-CoA → 1-isopentadecanoyl-sn-glycerol 3-phosphate (13-methyl-tetradecanoyl, iso-C15) + CoA | cytosol | 2.3.1.15 | plsY [WP_002900287.1] or (HMPREF9381_RS06325 and HMPREF9381_RS00590) | -
isopentadecanoyl-1-acylglycerol-3-phosphate O-acyltransferase | 1-isopentadecanoyl-sn-glycerol 3-phosphate (13-methyl-tetradecanoyl, iso-C15) + fa3coa,Iso-C15:0 CoA Isopentadecanoyl-CoA → CoA + H+ + 1,2-diisopentadecanoyl-sn-glycerol 3-phosphate (13-methyl-tetradecanoyl, iso-C15) | cytosol | 2.3.1.51 | HMPREF9381_RS08645 or WP_002904087.1 | -
isopentadecanoyl-phosphatidate cytidylyltransferase | CTP + H+ + 1,2-diisopentadecanoyl-sn-glycerol 3-phosphate (13-methyl-tetradecanoyl, iso-C15) → CDP-1,2-diisopentadecanoylglycerol (13-methyl-tetradecanoyl, iso-C15) + Diphosphate | cytosol | 2.7.7.41 | WP_002905403.1 or HMPREF9381_RS02090 | -
isopentadecanoyl-CDPdiacylglycerolsn-glycerol-3-phosphate 3-phosphatidyltransferase | CDP-1,2-diisopentadecanoylglycerol (13-methyl-tetradecanoyl, iso-C15) + Glycerol 3-phosphate → CMP + H+ + Phosphatidylglycerophosphate (13-methyltetradecanoyl, iso-C15) | cytosol | 2.7.8.5 | WP_002905673.1 or HMPREF9381_RS00820 | -
isopentadecanoyl-Phosphatidylglycerophosphate phosphohydrolase | H2O + Phosphatidylglycerophosphate (13-methyltetradecanoyl, iso-C15) → Phosphatidylglycerol (13-methyltetradecanoyl, iso-C15) + phosphate | cytosol | 3.1.3.27 | HMPREF9381_RS08340 | -
isopentadecanoyl-CDPdiacylglycerol-serine O-phosphatidyltransferase | CDP-1,2-diisopentadecanoylglycerol (13-methyl-tetradecanoyl, iso-C15) + L-serine → CMP + H+ + Phosphatidylserine (13-methyl-tetradecanoyl, iso-C15) | cytosol | 2.7.8.8 | HMPREF9381_RS07290 | -
isopentadecanoyl-phosphatidylserine decarboxylase | H+ + Phosphatidylserine (13-methyl-tetradecanoyl, iso-C15) → CO2 + Phosphatidylethanolamine (13-methyl-tetradecanoyl, iso-C15) | cytosol | 4.1.1.65 | WP_002904362.1 or HMPREF9381_RS07285 | -
isohexadecanoyl-glycerol-3-phosphate O-acyltransferase | Glycerol 3-phosphate + H+ + fa6coa,Iso-C16:0 CoA Isohexadecanoyl-CoA → 1-isohexadecanoyl-sn-glycerol 3-phosphate (14-methyl-pentadecanoyl, iso-C16) + CoA | cytosol | 2.3.1.15 | plsY [WP_002900287.1] or (HMPREF9381_RS00590 and HMPREF9381_RS06325) | -
isohexadecanoyl-1-acylglycerol-3-phosphate O-acyltransferase | 1-isohexadecanoyl-sn-glycerol 3-phosphate (14-methyl-pentadecanoyl, iso-C16) + fa6coa,Iso-C16:0 CoA Isohexadecanoyl-CoA → CoA + H+ + 1,2-diisohexadecanoyl-sn-glycerol 3-phosphate (14-methyl-pentadecanoyl, iso-C16) | cytosol | 2.3.1.51 | HMPREF9381_RS08645 or WP_002904087.1 | -
isohexadecanoyl-phosphatidate cytidylyltransferase | CTP + H+ + 1,2-diisohexadecanoyl-sn-glycerol 3-phosphate (14-methyl-pentadecanoyl, iso-C16) → CDP-1,2-diisohexadecanoylglycerol (14-methyl-pentadecanoyl, iso-C16) + Diphosphate | cytosol | 2.7.7.41 | HMPREF9381_RS02090 or WP_002905403.1 | -
isohexadecanoyl-CDPdiacylglycerolsn-glycerol-3-phosphate 3-phosphatidyltransferase | CDP-1,2-diisohexadecanoylglycerol (14-methyl-pentadecanoyl, iso-C16) + Glycerol 3-phosphate → CMP + H+ + Phosphatidylglycerophosphate (14-methylpentadecanoyl, iso-C16) | cytosol | 2.7.8.5 | WP_002905673.1 or HMPREF9381_RS00820 | -
isohexadecanoyl-Phosphatidylglycerophosphate phosphohydrolase | H2O + Phosphatidylglycerophosphate (14-methylpentadecanoyl, iso-C16) → Phosphatidylglycerol (14-methylpentadecanoyl, iso-C16) + phosphate | cytosol | 3.1.3.27 | HMPREF9381_RS08340 | -
isohexadecanoyl-CDPdiacylglycerol-serine O-phosphatidyltransferase | CDP-1,2-diisohexadecanoylglycerol (14-methyl-pentadecanoyl, iso-C16) + L-serine → CMP + H+ + Phosphatidylserine (14-methyl-pentadecanoyl, iso-C16) | cytosol | 2.7.8.8 | HMPREF9381_RS07290 | -
isohexadecanoyl-phosphatidylserine decarboxylase | H+ + Phosphatidylserine (14-methyl-pentadecanoyl, iso-C16) → CO2 + Phosphatidylethanolamine (14-methyl-pentadecanoyl, iso-C16) | cytosol | 4.1.1.65 | HMPREF9381_RS07285 or WP_002904362.1 | -
isoheptadecanoyl-glycerol-3-phosphate O-acyltransferase | Glycerol 3-phosphate + fa11coa, Iso-C17:0 CoA Isoheptadecanoyl-CoA → 1-isoheptadecanoyl-sn-glycerol 3-phosphate (15-methyl-hexadecanoyl, iso-C17) + CoA | cytosol | 2.3.1.15 | plsY [WP_002900287.1] or (HMPREF9381_RS06325 and HMPREF9381_RS00590) | -
isoheptadecanoyl-1-acylglycerol-3-phosphate O-acyltransferase | 1-isoheptadecanoyl-sn-glycerol 3-phosphate (15-methyl-hexadecanoyl, iso-C17) + fa11coa, Iso-C17:0 CoA Isoheptadecanoyl-CoA → CoA + 1,2-diisoheptadecanoyl-sn-glycerol 3-phosphate (15-methyl-hexadecanoyl, iso-C17) | cytosol | 2.3.1.51 | WP_002904087.1 or HMPREF9381_RS08645 | -
isoheptadecanoyl-phosphatidate cytidylyltransferase | CTP + H+ + 1,2-diisoheptadecanoyl-sn-glycerol 3-phosphate (15-methyl-hexadecanoyl, iso-C17) → CDP-1,2-diisoheptadecanoylglycerol (15-methyl-hexadecanoyl, iso-C17) + Diphosphate | cytosol | 2.7.7.41 | HMPREF9381_RS02090 or WP_002905403.1 | -
isoheptadecanoyl-CDPdiacylglycerolsn-glycerol-3-phosphate 3-phosphatidyltransferase | CDP-1,2-diisoheptadecanoylglycerol (15-methyl-hexadecanoyl, iso-C17) + Glycerol 3-phosphate → CMP + H+ + Phosphatidylglycerophosphate (15-methyl-hexadecanoyl, iso-C17) | cytosol | 2.7.8.5 | WP_002905673.1 or HMPREF9381_RS00820 | -
isoheptadecanoyl-Phosphatidylglycerophosphate phosphohydrolase | H2O + Phosphatidylglycerophosphate (15-methyl-hexadecanoyl, iso-C17) → Phosphatidylglycerol (15-methyl-hexadecanoyl, iso-C17) + phosphate | cytosol | 3.1.3.27 | HMPREF9381_RS08340 | -
isoheptadecanoyl-CDPdiacylglycerol-serine O-phosphatidyltransferase | CDP-1,2-diisoheptadecanoylglycerol (15-methyl-hexadecanoyl, iso-C17) + L-serine → CMP + H+ + Phosphatidylserine (15-methyl-hexadecanoyl, iso-C17) | cytosol | 2.7.8.8 | HMPREF9381_RS07290 | -
isoheptadecanoyl-phosphatidylserine decarboxylase | H+ + Phosphatidylserine (15-methyl-hexadecanoyl, iso-C17) → CO2 + Phosphatidylethanolamine (15-methyl-hexadecanoyl, iso-C17) | cytosol | 4.1.1.65 | HMPREF9381_RS07285 or WP_002904362.1 | -
isoheptadecanoyl-phosphatidic acid phosphatase | H2O + 1,2-diisoheptadecanoyl-sn-glycerol 3-phosphate (15-methyl-hexadecanoyl, iso-C17) → 1,2-Diisoheptadecanoyl-sn-glycerol + phosphate | cytosol | 3.1.3.4 | - | -
isoheptadecanoyl-Diacylglycerol kinase | 1,2-Diisoheptadecanoyl-sn-glycerol + ATP → ADP + H+ + 1,2-diisoheptadecanoyl-sn-glycerol 3-phosphate (15-methyl-hexadecanoyl, iso-C17) | cytosol | 2.7.1.107 | DQM63_RS07190 [WP_002895076.1] or WP_002904131.1 or DQM63_RS01570 [WP_000301974.1] or HMPREF9381_RS04355 | -
glycerol-3-phosphate cytidylyltransferase | CTP + Glycerol 3-phosphate + H+ → CDPglycerol + Diphosphate | cytosol | 2.7.7.39 | - | -
Glycerol-3-Phosphate Dehydrogenase (NAD) | Glycerol 3-phosphate + NAD+ ⇌ Dihydroxyacetone phosphate + H+ + NADH | cytosol | 1.1.1.94 | HMPREF9381_RS01710 or HMPREF9381_RS01710 | -
Alkaline Phosphatase | Dihydroxyacetone phosphate + H2O → glycerone + phosphate | cytosol | 3.1.3.1 | DQM63_RS07175 [WP_002897278.1] | -
Acyl-CoA:glycerone-phosphate O-acyltransferase | Acyl coenzyme A + Dihydroxyacetone phosphate ⇌ 1-acylglycerone 3-phosphate(2-) + CoA + H+ | cytosol | - | HMPREF9381_RS05510 or WP_002904726.1 | -
glycerol-3-phosphate dehydrogenase (NADP) | Glycerol 3-phosphate + NADP+ → Dihydroxyacetone phosphate + H+ + NADPH | cytosol | 1.1.1.94 | HMPREF9381_RS01710 or HMPREF9381_RS01710 | -
glycerol 3 phosphate oxidase | Glycerol 3-phosphate + O2 → Dihydroxyacetone phosphate + Hydrogen peroxide | cytosol | 1.1.3.21 | WP_002905176.1 or HMPREF9381_RS03410 | -
Phosphatidylserine syntase (n-C14:0) | CDP-1,2-ditetradecanoylglycerol + L-serine → CMP + H+ + phosphatidylserine (ditetradecanoyl, n-C14:0) | cytosol | 2.7.8.8 | HMPREF9381_RS07290 | -
Phosphatidylserine decarboxylase (n-C14:0) | H+ + phosphatidylserine (ditetradecanoyl, n-C14:0) → CO2 + phosphatidylethanolamine (ditetradecanoyl, n-C14:0) | cytosol | 4.1.1.65 | WP_002904362.1 or HMPREF9381_RS07285 | -
apolipoprotein N acyl transferase | Acetyl-CoA + H2O + 2,3,4,5-Tetrahydrodipicolinate ⇌ N Acetyl L 2 amino 6 oxopimelate + CoA | cytosol | 2.3.1.- | 888809.3.2189.peg | -
diacylglycerol kinase (n-C12:0) | 1,2-Diacyl-sn-glycerol (didodecanoyl, n-C12:0) + ATP → ADP + H+ + 1,2-didodecanoyl-sn-glycerol 3-phosphate | cytosol | 2.7.1.107 | DQM63_RS01570 [WP_000301974.1] or WP_002904131.1 or HMPREF9381_RS04355 or DQM63_RS07190 [WP_002895076.1] | -
diacylglycerol kinase (n-C14:0) | 1,2-Diacyl-sn-glycerol (ditetradecanoyl, n-C14:0) + ATP → ADP + H+ + 1,2-ditetradecanoyl-sn-glycerol 3-phosphate | cytosol | 2.7.1.107 | DQM63_RS07190 [WP_002895076.1] or HMPREF9381_RS04355 or DQM63_RS01570 [WP_000301974.1] or WP_002904131.1 | -
diacylglycerol kinase (n-C14:1) | 1,2-Diacyl-sn-glycerol (ditetradec-7-enoyl, n-C14:1) + ATP → ADP + H+ + 1,2-ditetradec-7-enoyl-sn-glycerol 3-phosphate | cytosol | 2.7.1.107 | DQM63_RS07190 [WP_002895076.1] or WP_002904131.1 or DQM63_RS01570 [WP_000301974.1] or HMPREF9381_RS04355 | -
diacylglycerol kinase (n-C16:0) | 1,2-Diacyl-sn-glycerol (dihexadecanoyl, n-C16:0) + ATP → ADP + H+ + 1,2-dihexadecanoyl-sn-glycerol 3-phosphate | cytosol | 2.7.1.107 | DQM63_RS07190 [WP_002895076.1] or WP_002904131.1 or DQM63_RS01570 [WP_000301974.1] or HMPREF9381_RS04355 | -
diacylglycerol kinase (n-C16:1) | 1,2-Diacyl-sn-glycerol (dihexadec-9-enoyl, n-C16:1) + ATP → ADP + H+ + 1,2-dihexadec-9-enoyl-sn-glycerol 3-phosphate | cytosol | 2.7.1.107 | DQM63_RS07190 [WP_002895076.1] or DQM63_RS01570 [WP_000301974.1] or WP_002904131.1 or HMPREF9381_RS04355 | -
diacylglycerol kinase (n-C18:1) | 1,2-Diacyl-sn-glycerol (dioctadec-11-enoyl, n-C18:1) + ATP → ADP + H+ + 1,2-dioctadec-11-enoyl-sn-glycerol 3-phosphate | cytosol | 2.7.1.107 | DQM63_RS07190 [WP_002895076.1] or DQM63_RS01570 [WP_000301974.1] or WP_002904131.1 or HMPREF9381_RS04355 | -
Ethanolamine-Phosphate Cytidylyltransferase | (2-Aminoethyl)phosphonate + CTP + H+ → CMP-2-aminoethylphosphonate + Diphosphate | cytosol | 2.7.7.14 | HMPREF9381_RS09275 | -
Glycerophosphodiester Phosphodiesterase (Glycerophosphocholine) | sn-Glycero-3-phosphocholine + H2O → Choline + Glycerol 3-phosphate + H+ | cytosol | 3.1.4.2, 3.1.4.46 | HMPREF9381_RS04205 or WP_002905033.1 or HMPREF9381_RS10420 or WP_002903721.1 | -
Choline dehydrogenase (NADP) | Choline + NADP+ ⇌ betaine aldehyde + H+ + NADPH | cytosol | - | HMPREF9381_RS09545 or HMPREF9381_RS03000 or WP_002898647.1 or HMPREF9381_RS00395 or WP_002903897.1 or HMPREF9381_RS07685 | -
Choline Kinase | ATP + Choline → ADP + choline phosphate(1-) + H+ | cytosol | 2.7.1.32 | HMPREF9381_RS10380 or WP_002903731.1 | -
anteisopentadecanoyl-Diacylglycerol kinase | 1,2-Dianteisopentadecanoyl-sn-glycerol + ATP → ADP + H+ + 1,2-dianteisopentadecanoyl-sn-glycerol 3-phosphate (12-methyl-tetradecanoyl, anteiso-C15) | cytosol | 2.7.1.107 | DQM63_RS07190 [WP_002895076.1] or HMPREF9381_RS04355 or WP_002904131.1 or DQM63_RS01570 [WP_000301974.1] | -
isohexadecanoyl-Diacylglycerol kinase | 1,2-Diisohexadecanoyl-sn-glycerol + ATP → ADP + H+ + 1,2-diisohexadecanoyl-sn-glycerol 3-phosphate (14-methyl-pentadecanoyl, iso-C16) | cytosol | 2.7.1.107 | DQM63_RS07190 [WP_002895076.1] or WP_002904131.1 or DQM63_RS01570 [WP_000301974.1] or HMPREF9381_RS04355 | -
isopentadecanoyl-Diacylglycerol kinase | 1,2-Diisopentadecanoyl-sn-glycerol + ATP → ADP + H+ + 1,2-diisopentadecanoyl-sn-glycerol 3-phosphate (13-methyl-tetradecanoyl, iso-C15) | cytosol | 2.7.1.107 | DQM63_RS07190 [WP_002895076.1] or DQM63_RS01570 [WP_000301974.1] or WP_002904131.1 or HMPREF9381_RS04355 | -
isotetradecanoyl-Diacylglycerol kinase | 1,2-Diisotetradecanoyl-sn-glycerol + ATP → ADP + H+ + 1,2-diisotetradecanoyl-sn-glycerol 3-phosphate (12-methyl-tridecanoyl, iso-C14) | cytosol | 2.7.1.107 | DQM63_RS07190 [WP_002895076.1] or WP_002904131.1 or DQM63_RS01570 [WP_000301974.1] or HMPREF9381_RS04355 | -
Lysolecithin 2,3-acylmutase | 2-Acyl-Sn-Glycero-3-Phosphocholine ⇌ lysophosphatidylcholine | cytosol | - | WP_002904163.1 or HMPREF9381_RS08220 | -
Lysophospholipase L1 (2-acylglycerophosphoethanolamine, n-C12:0) | 1-Acyl-sn-glycero-3-phosphoethanolamine (n-C12:0) + H2O → laurate + sn-Glycero-3-phosphoethanolamine + H+ | cytosol | 3.1.1.5 | HMPREF9381_RS02190 | -
Glycerophosphodiester phosphodiesterase (Glycerophosphoethanolamine) | sn-Glycero-3-phosphoethanolamine + H2O → Ethanolamine + Glycerol 3-phosphate + H+ | cytosol | 3.1.4.46 | HMPREF9381_RS04205 or HMPREF9381_RS10420 or WP_002903721.1 or WP_002905033.1 | -
Lysophospholipase L1 (2-acylglycerophosphoethanolamine, n-C14:0) | 1-Acyl-sn-glycero-3-phosphoethanolamine (n-C14:0) + H2O → sn-Glycero-3-phosphoethanolamine + H+ + tetradecanoate (n-C14:0) | cytosol | 3.1.1.5 | HMPREF9381_RS02190 | -
Lysophospholipase L1 (2-acylglycerophosphoethanolamine, n-C14:1) | 1-Acyl-sn-glycero-3-phosphoethanolamine (n-C14:1) + H2O → sn-Glycero-3-phosphoethanolamine + H+ + tetradecenoate (n-C14:1) | cytosol | 3.1.1.5 | HMPREF9381_RS02190 | -
Lysophospholipase L1 (2-acylglycerophosphoethanolamine, n-C16:0) | 1-Acyl-sn-glycero-3-phosphoethanolamine (n-C16:0) + H2O → sn-Glycero-3-phosphoethanolamine + H+ + Hexadecanoate (n-C16:0) | cytosol | 3.1.1.5 | HMPREF9381_RS02190 | -
Lysophospholipase L1 (2-acylglycerophosphoethanolamine, n-C16:1) | 1-Acyl-sn-glycero-3-phosphoethanolamine (n-C16:1) + H2O → sn-Glycero-3-phosphoethanolamine + H+ + Hexadecenoate (n-C16:1) | cytosol | 3.1.1.5 | HMPREF9381_RS02190 | -
Lysophospholipase L1 (2-acylglycerophosphoethanolamine, n-C18:0) | 1-Acyl-sn-glycero-3-phosphoethanolamine (n-C18:0) + H2O → sn-Glycero-3-phosphoethanolamine + H+ + octadecanoate (n-C18:0) | cytosol | 3.1.1.5 | HMPREF9381_RS02190 | -
Lysophospholipase L1 (2-acylglycerophosphoethanolamine, n-C18:1) | 1-Acyl-sn-glycero-3-phosphoethanolamine (n-C18:1) + H2O → sn-Glycero-3-phosphoethanolamine + H+ + octadecenoate (n-C18:1) | cytosol | 3.1.1.5 | HMPREF9381_RS02190 | -
Lysophospholipase L1 (2-acylglycerophosphoglycerol, n-C12:0) | 1-Acyl-sn-glycero-3-phosphoglycerol (n-C12:0) + H2O → laurate + Glycerophosphoglycerol + H+ | cytosol | 3.1.1.5 | HMPREF9381_RS02190 | -
Glycerophosphodiester phosphodiesterase (Glycerophosphoglycerol) | Glycerophosphoglycerol + H2O → Glycerol 3-phosphate + Glycerol + H+ | cytosol | 3.1.4.46 | HMPREF9381_RS04205 or WP_002903721.1 or HMPREF9381_RS10420 or WP_002905033.1 | -
Lysophospholipase L1 (2-acylglycerophosphoglycerol, n-C14:0) | 1-Acyl-sn-glycero-3-phosphoglycerol (n-C14:0) + H2O → Glycerophosphoglycerol + H+ + tetradecanoate (n-C14:0) | cytosol | 3.1.1.5 | HMPREF9381_RS02190 | -
Lysophospholipase L1 (2-acylglycerophosphoglycerol, n-C14:1) | 1-Acyl-sn-glycero-3-phosphoglycerol (n-C14:1) + H2O → Glycerophosphoglycerol + H+ + tetradecenoate (n-C14:1) | cytosol | 3.1.1.5 | HMPREF9381_RS02190 | -
Lysophospholipase L1 (2-acylglycerophosphoglycerol, n-C16:0) | 1-Acyl-sn-glycero-3-phosphoglycerol (n-C16:0) + H2O → Glycerophosphoglycerol + H+ + Hexadecanoate (n-C16:0) | cytosol | 3.1.1.5 | HMPREF9381_RS02190 | -
Lysophospholipase L1 (2-acylglycerophosphoglycerol, n-C16:1) | 1-Acyl-sn-glycero-3-phosphoglycerol (n-C16:1) + H2O → Glycerophosphoglycerol + H+ + Hexadecenoate (n-C16:1) | cytosol | 3.1.1.5 | HMPREF9381_RS02190 | -
Lysophospholipase L1 (2-acylglycerophosphoglycerol, n-C18:0) | 1-Acyl-sn-glycero-3-phosphoglycerol (n-C18:0) + H2O → Glycerophosphoglycerol + H+ + octadecanoate (n-C18:0) | cytosol | 3.1.1.5 | HMPREF9381_RS02190 | -
Lysophospholipase L1 (2-acylglycerophosphoglycerol, n-C18:1) | 1-Acyl-sn-glycero-3-phosphoglycerol (n-C18:1) + H2O → Glycerophosphoglycerol + H+ + octadecenoate (n-C18:1) | cytosol | 3.1.1.5 | HMPREF9381_RS02190 | -
Lysophospholipase L2 (2-acylglycerophosphotidate, n-C12:0) | 2-dodecanoyl-sn-glycerol 3-phosphate + H2O → laurate + Glycerol 3-phosphate + 2 H+ | cytosol | 3.1.1.5 | HMPREF9381_RS02190 | -
Lysophospholipase L2 (2-acylglycerophosphotidate, n-C14:0) | 2-tetradecanoyl-sn-glycerol 3-phosphate + H2O → Glycerol 3-phosphate + 2 H+ + tetradecanoate (n-C14:0) | cytosol | 3.1.1.5 | HMPREF9381_RS02190 | -
Lysophospholipase L2 (2-acylglycerophosphotidate, n-C14:1) | 2-tetradec-7-enoyl-sn-glycerol 3-phosphate + H2O → Glycerol 3-phosphate + 2 H+ + tetradecenoate (n-C14:1) | cytosol | 3.1.1.5 | HMPREF9381_RS02190 | -
Lysophospholipase L2 (2-acylglycerophosphotidate, n-C16:0) | 2-hexadecanoyl-sn-glycerol 3-phosphate + H2O → Glycerol 3-phosphate + 2 H+ + Hexadecanoate (n-C16:0) | cytosol | 3.1.1.5 | HMPREF9381_RS02190 | -
Lysophospholipase L2 (2-acylglycerophosphotidate, n-C16:1) | 2-hexadec-9-enoyl-sn-glycerol 3-phosphate + H2O → Glycerol 3-phosphate + 2 H+ + Hexadecenoate (n-C16:1) | cytosol | 3.1.1.5 | HMPREF9381_RS02190 | -
Lysophospholipase L2 (2-acylglycerophosphotidate, n-C18:0) | 2-octadecanoyl-sn-glycerol 3-phosphate + H2O → Glycerol 3-phosphate + 2 H+ + octadecanoate (n-C18:0) | cytosol | 3.1.1.5 | HMPREF9381_RS02190 | -
Lysophospholipase L2 (2-acylglycerophosphotidate, n-C18:1) | 2-octadec-11-enoyl-sn-glycerol 3-phosphate + H2O → Glycerol 3-phosphate + 2 H+ + octadecenoate (n-C18:1) | cytosol | 3.1.1.5 | HMPREF9381_RS02190 | -
Lysophospholipase L2 (2-acylglycerophosphoethanolamine, n-C12:0) | 2-Acyl-sn-glycero-3-phosphoethanolamine (n-C12:0) + H2O → laurate + sn-Glycero-3-phosphoethanolamine + H+ | cytosol | 3.1.1.5 | HMPREF9381_RS02190 | -
Lysophospholipase L2 (2-acylglycerophosphoethanolamine, n-C14:0) | 2-Acyl-sn-glycero-3-phosphoethanolamine (n-C14:0) + H2O → sn-Glycero-3-phosphoethanolamine + H+ + tetradecanoate (n-C14:0) | cytosol | 3.1.1.5 | HMPREF9381_RS02190 | -
Lysophospholipase L2 (2-acylglycerophosphoethanolamine, n-C14:1) | 2-Acyl-sn-glycero-3-phosphoethanolamine (n-C14:1) + H2O → sn-Glycero-3-phosphoethanolamine + H+ + tetradecenoate (n-C14:1) | cytosol | 3.1.1.5 | HMPREF9381_RS02190 | -
Lysophospholipase L2 (2-acylglycerophosphoethanolamine, n-C16:0) | 2-Acyl-sn-glycero-3-phosphoethanolamine (n-C16:0) + H2O → sn-Glycero-3-phosphoethanolamine + H+ + Hexadecanoate (n-C16:0) | cytosol | 3.1.1.5 | HMPREF9381_RS02190 | -
Lysophospholipase L2 (2-acylglycerophosphoethanolamine, n-C16:1) | 2-Acyl-sn-glycero-3-phosphoethanolamine (n-C16:1) + H2O → sn-Glycero-3-phosphoethanolamine + H+ + Hexadecenoate (n-C16:1) | cytosol | 3.1.1.5 | HMPREF9381_RS02190 | -
Lysophospholipase L2 (2-acylglycerophosphoethanolamine, n-C18:0) | 2-Acyl-sn-glycero-3-phosphoethanolamine (n-C18:0) + H2O → sn-Glycero-3-phosphoethanolamine + H+ + octadecanoate (n-C18:0) | cytosol | 3.1.1.5 | HMPREF9381_RS02190 | -
Lysophospholipase L2 (2-acylglycerophosphoethanolamine, n-C18:1) | 2-Acyl-sn-glycero-3-phosphoethanolamine (n-C18:1) + H2O → sn-Glycero-3-phosphoethanolamine + H+ + octadecenoate (n-C18:1) | cytosol | 3.1.1.5 | HMPREF9381_RS02190 | -
Lysophospholipase L2 (2-acylglycerophosphoglycerol, n-C12:0) | 2-Acyl-sn-glycero-3-phosphoglycerol (n-C12:0) + H2O → laurate + Glycerophosphoglycerol + H+ | cytosol | 3.1.1.5 | HMPREF9381_RS02190 | -
Lysophospholipase L2 (2-acylglycerophosphoglycerol, n-C14:0) | 2-Acyl-sn-glycero-3-phosphoglycerol (n-C14:0) + H2O → Glycerophosphoglycerol + H+ + tetradecanoate (n-C14:0) | cytosol | 3.1.1.5 | HMPREF9381_RS02190 | -
Lysophospholipase L2 (2-acylglycerophosphoglycerol, n-C14:1) | 2-Acyl-sn-glycero-3-phosphoglycerol (n-C14:1) + H2O → Glycerophosphoglycerol + H+ + tetradecenoate (n-C14:1) | cytosol | 3.1.1.5 | HMPREF9381_RS02190 | -
Lysophospholipase L2 (2-acylglycerophosphoglycerol, n-C16:0) | 2-Acyl-sn-glycero-3-phosphoglycerol (n-C16:0) + H2O → Glycerophosphoglycerol + H+ + Hexadecanoate (n-C16:0) | cytosol | 3.1.1.5 | HMPREF9381_RS02190 | -
Lysophospholipase L2 (2-acylglycerophosphoglycerol, n-C16:1) | 2-Acyl-sn-glycero-3-phosphoglycerol (n-C16:1) + H2O → Glycerophosphoglycerol + H+ + Hexadecenoate (n-C16:1) | cytosol | 3.1.1.5 | HMPREF9381_RS02190 | -
Lysophospholipase L2 (2-acylglycerophosphoglycerol, n-C18:0) | 2-Acyl-sn-glycero-3-phosphoglycerol (n-C18:0) + H2O → Glycerophosphoglycerol + H+ + octadecanoate (n-C18:0) | cytosol | 3.1.1.5 | HMPREF9381_RS02190 | -
Lysophospholipase L2 (2-acylglycerophosphoglycerol, n-C18:1) | 2-Acyl-sn-glycero-3-phosphoglycerol (n-C18:1) + H2O → Glycerophosphoglycerol + H+ + octadecenoate (n-C18:1) | cytosol | 3.1.1.5 | HMPREF9381_RS02190 | -
Phosphoethanolamine Cytidyltransferase | CTP + O-phosphonatoethanaminium(1-) + H+ → CDP-ethanolamine(1-) + Diphosphate | cytosol | 2.7.7.14 | HMPREF9381_RS09275 | -
Alkyl Acylglycerol Phosphoethanolamine Transferase | 1-alkyl 2-acylglycerol + CDP-ethanolamine(1-) + H+ → 1-alkyl 2-acylglycerol 3-phosphoethanolamine + CMP + H2O | cytosol | - | WP_002893527.1 or HMPREF9381_RS03195 | -